pyrimidine deoxyribonucleotides de novo biosynthesis IV in an organism or community that the file does not name
Subsystem of output_pathwaytools_sf301 (PaulineGHG/aucomana), a genome-scale metabolic model of an organism or community that the file does not name. It holds 5 reactions and 7 genes.

1. ribonucleoside-diphosphate reductase 1, beta subunit, B2
   CDP + a reduced thioredoxin -> dCDP + an oxidized thioredoxin + H2O  (cytosol)
   Genes: (SF2317) or (SF2703) or (SF2704)

2. nucleoside diphosphate kinase
   dCDP + ATP -> dCTP + ADP  (cytosol)
   Genes: SF2564

3. thymidylate synthetase
   a 5,10-methylenetetrahydrofolate + dUMP -> dTMP + a 7,8-dihydrofolate  (cytosol)
   Genes: SF2837

4. putative thymidylate kinase
   ATP + dTMP -> ADP + dTDP  (cytosol)
   Genes: (SF1101) or (SF1102)

5. nucleoside diphosphate kinase
   dTDP + ATP -> dTTP + ADP  (cytosol)
   Genes: SF2564

Genes: SF2317, SF2703, SF2704, SF2564, SF1101, SF1102, SF2837